Alanine and Aspartate Metabolism in Escherichia coli str. K-12 substr. MG1655
Subsystem of m9-EX_glc__D_e10.0-EX_thr__L_e6.67Context_Model (extrevaro/e-merlin), a genome-scale metabolic model of Escherichia coli str. K-12 substr. MG1655. It holds 8 reactions and 10 genes.
The model file names no subsystems; reactions are grouped by the subsystem or pathway that their identifiers have in BiGG, VMH, KEGG or MetaCyc, so a group may be only a fragment of its pathway.

reaction | equation | compartment | EC | gene rule | PMID
Alanine racemase | L-Alanine ⇌ D-Alanine | cytosol | 5.1.1.1 | dadX [b1190] or alr [b4053] | -
D-Amino acid dehydrogenase | D-Alanine + FAD + H2O → FADH2 + Ammonium + Pyruvate | cytosol | 1.4.99.1 | dadA [b1189] | -
L-asparaginase | L-Asparagine + H2O → L-Aspartate + Ammonium | periplasm | 3.5.1.1, 3.5.1.38, 3.5.5.4 | ansB [b2957] | -
L-asparaginase | L-Asparagine + H2O → L-Aspartate + Ammonium | cytosol | 3.5.1.1, 3.5.1.38, 3.5.5.4 | iaaA [b0828] or ansA [b1767] | -
Asparagine synthase (glutamine-hydrolysing) | L-Aspartate + ATP C10H12N5O13P3 + L-Glutamine + H2O → AMP C10H12N5O7P + L-Asparagine + L-Glutamate + H+ + Diphosphate | cytosol | 6.3.5.4 | asnB [b0674] | -
Aspartate transaminase | 2-Oxoglutarate + L-Aspartate ⇌ L-Glutamate + Oxaloacetate | cytosol | 2.6.1.1 | aspC [b0928] | -
Asparagine synthetase | L-Aspartate + ATP C10H12N5O13P3 + Ammonium → AMP C10H12N5O7P + L-Asparagine + H+ + Diphosphate | cytosol | 6.3.1.1, 6.3.5.4 | asnA [b3744] | -
L-aspartase | L-Aspartate → Fumarate + Ammonium | cytosol | 4.3.1.1 | aspA [b4139] | -